Fermentations: Mixed acid in Burkholderia cepacia
Subsystem of Burkholderia_cepacia_R1808_SEED_model (yw595/SEED), a genome-scale metabolic model of Burkholderia cepacia. It holds 3 reactions and 6 genes.

1. ATP:acetate phosphotransferase (rxn00225), EC 2.7.2.15
   ATP + Acetate + H+ ⇌ ADP + Acetylphosphate  (cytosol)
   Genes: (peg.5296) or (peg.5511) or (peg.6412)

2. Ethanol:NAD+ oxidoreductase (rxn00543), EC 1.1.1.1
   NAD + Ethanol ⇌ NADH + H+ + Acetaldehyde  (cytosol)
   Genes: (peg.2898) or (peg.3403)

3. Orthophosphate:oxaloacetate carboxyl-lyase (phosphorylating) (rxn00251), EC 4.1.1.31
   Phosphate + Oxaloacetate + 2 H+ ⇌ H2O + CO2 + Phosphoenolpyruvate  (cytosol)
   Genes: peg.3992